Pathway: Alanine, aspartate and glutamate metabolism - Bacillus sp. N1-1
KEGG pathway bacn00250
Organism: Bacillus sp. N1-1 (Prokaryotes > Bacteria > Bacilli > Bacillus)
Projected from a reference pathway through KEGG orthologs, so not all of it need apply to this organism.
Only part of this genome's gene assignments is listed here.
Class: Metabolism > Amino acid metabolism

Reactions
4-Aminobutanoate <=> Succinate semialdehyde. 4-Aminobutanoate + 2-Oxoglutarate <=> Succinate semialdehyde + L-Glutamate (R01648, EC 2.6.1.19). Catalysed by 4-aminobutyrate aminotransferase / (S)-3-amino-2-methylpropionate transaminase / 5-aminovalerate transaminase: gabT (GNK04_20100).
L-Glutamate <=> Ammonia + 2-Oxoglutarate. L-Glutamate + NAD+ + H2O <=> 2-Oxoglutarate + Ammonia + NADH + H+ (R00243, EC 1.4.1.3). Catalysed by glutamate dehydrogenase (NAD(P)+): GNK04_05745.
L-Glutamate <=> Ammonia + 2-Oxoglutarate. L-Glutamate + NADP+ + H2O <=> 2-Oxoglutarate + Ammonia + NADPH + H+ (R00248, EC 1.4.1.13, 1.4.1.3). Catalysed by glutamate dehydrogenase (NAD(P)+): GNK04_05745; glutamate synthase (NADPH) large chain: gltB (GNK04_11570); glutamate synthase (NADPH) small chain: GNK04_11655.
L-Glutamine + 2-Oxoglutarate => L-Glutamate. 2 L-Glutamate + NADP+ <=> L-Glutamine + 2-Oxoglutarate + NADPH + H+ (R00114, EC 1.4.1.13). Catalysed by glutamate synthase (NADPH) large chain: gltB; glutamate synthase (NADPH) small chain: GNK04_11655.
L-Glutamate => L-Glutamine. ATP + L-Glutamate + Ammonia <=> ADP + Orthophosphate + L-Glutamine (R00253, EC 6.3.1.2). Catalysed by glutamine synthetase: glnA (GNK04_05625), glnA (GNK04_10645).
L-Glutamine => Ammonia + L-Glutamate. L-Glutamine + H2O <=> L-Glutamate + Ammonia (R00256, EC 3.5.1.2, 6.3.5.5). Catalysed by glutaminase: glsA (GNK04_09605); carbamoyl-phosphate synthase large subunit: carB (GNK04_09995), carB (GNK04_11470); phosphoribosylformylglycinamidine synthase subunit PurQ / glutaminase: purQ (GNK04_01775).
L-Glutamine => Carbamoyl phosphate. 2 ATP + L-Glutamine + HCO3- + H2O <=> 2 ADP + Orthophosphate + L-Glutamate + Carbamoyl phosphate (R00575, EC 6.3.5.5). Catalysed by carbamoyl-phosphate synthase large subunit: carB.
L-Glutamine => D-Glucosamine 6-phosphate. L-Glutamine + D-Fructose 6-phosphate <=> L-Glutamate + D-Glucosamine 6-phosphate (R00768, EC 2.6.1.16). Catalysed by glutamine---fructose-6-phosphate transaminase (isomerizing): glmS (GNK04_01040).
L-Aspartate => Oxaloacetate. L-Aspartate + H2O + Oxygen <=> Oxaloacetate + Ammonia + Hydrogen peroxide (R00357, EC 1.4.3.2). Catalysed by L-amino-acid oxidase: GNK04_05810.
L-Aspartate <=> L-Asparagine. ATP + L-Aspartate + L-Glutamine + H2O <=> AMP + Diphosphate + L-Asparagine + L-Glutamate (R00578, EC 6.3.5.4). Catalysed by asparagine synthase (glutamine-hydrolysing): asnB (GNK04_07955), asnB (GNK04_08810), asnB (GNK04_20050).
N6-(1,2-Dicarboxyethyl)-AMP => Fumarate. N6-(1,2-Dicarboxyethyl)-AMP <=> Fumarate + AMP (R01083, EC 4.3.2.2). Catalysed by adenylosuccinate lyase: purB (GNK04_01760).
N-(L-Arginino)succinate => Fumarate. N-(L-Arginino)succinate <=> Fumarate + L-Arginine (R01086, EC 4.3.2.1). Catalysed by argininosuccinate lyase: argH (GNK04_11485), argH (GNK04_17390).
